Aminobenzoate degradation in [Clostridium] clostridioforme 1 (metagenomic species pangenome msp_0020)
Subsystem of Gut microbiome atlas model msp_0020, a genome-scale metabolic model of [Clostridium] clostridioforme 1 (metagenomic species pangenome msp_0020). It holds 4 reactions.
The model file names no subsystems; reactions are grouped by the subsystem or pathway that their identifiers have in BiGG, VMH, KEGG or MetaCyc, so a group may be only a fragment of its pathway.

1. 4-Nitrophenyl phosphate phosphohydrolase, EC 3.1.3.1, 3.1.3.2, 3.1.3.41
   H2O + 4-Nitrophenyl phosphate => Phosphate + H+ + PNP  (cytosol)

2. NADPH:p-benzoquinone oxidoreductase, EC 1.6.5.6, 1.6.5.2
   NADPH + H+ + Chinone => NADP + Quinol  (cytosol)

3. Acylamide aminohydrolase, EC 3.5.1.4
   H2O + Benzamide => NH3 + Benzoate  (cytosol)

4. 3-hydroxy-5-oxohexanoyl-CoA:acetate CoA-transferase, EC 2.8.3.8
   Acetyl-CoA + 3-Hydroxy-5-oxohexanoate <=> Acetate + 3-Hydroxy-5-oxohexanoyl-CoA  (cytosol)